One subsystem of The Consensus Genome-Scale Metabolic Model of Yeast (hongzhonglu/digital_cell_course), a genome-scale metabolic model of Saccharomyces cerevisiae S288C: 334 reactions and 20 genes (part 1 of 3).

1. choline phosphate cytididyltransferase, EC 2.7.7.15
   choline phosphate + CTP + H+ => CDP-choline + diphosphate  (cytoplasm)
   Genes: PCT1 [YGR202C]

2. ethanolamine kinase, EC 2.7.1.32, 2.7.1.82
   ATP + ethanolamine => ADP + H+ + O-phosphoethanolamine  (cytoplasm)
   Genes: EKI1 [YDR147W] or CKI1 [YLR133W]
   Evidence: PMID 9506987

3. glycerol-3-phosphate dehydrogenase (NAD), EC 1.1.1.8
   dihydroxyacetone phosphate + H+ + NADH => glycerol 3-phosphate + NAD  (cytoplasm)
   Genes: GPD1 [YDL022W] or GPD2 [YOL059W]
   Evidence: PMID 8196651

4. acyl dhap reductase (16:0), ER membrane, EC 1.1.1.101
   H+ + NADPH + acylglycerone phosphate (16:0) => NADP(+) + 1-acyl-sn-glycerol 3-phosphate (16:0)  (endoplasmic reticulum membrane)
   Genes: AYR1 [YIL124W]
   Evidence: PMID 22345606

5. acyl dhap reductase (16:1), ER membrane, EC 1.1.1.101
   H+ + NADPH + acylglycerone phosphate (16:1) => NADP(+) + 1-acyl-sn-glycerol 3-phosphate (16:1)  (endoplasmic reticulum membrane)
   Genes: AYR1 [YIL124W]
   Evidence: PMID 22345606

6. acyl dhap reductase (18:0), ER membrane, EC 1.1.1.101
   H+ + NADPH + acylglycerone phosphate (18:0) => NADP(+) + 1-acyl-sn-glycerol 3-phosphate (18:0)  (endoplasmic reticulum membrane)
   Genes: AYR1 [YIL124W]
   Evidence: PMID 22345606

7. acyl dhap reductase (18:1), ER membrane, EC 1.1.1.101
   H+ + NADPH + acylglycerone phosphate (18:1) => NADP(+) + 1-acyl-sn-glycerol 3-phosphate (18:1)  (endoplasmic reticulum membrane)
   Genes: AYR1 [YIL124W]
   Evidence: PMID 22345606

8. acyl dhap reductase (16:0), lipid particle, EC 1.1.1.101
   H+ + acylglycerone phosphate (16:0) + NADPH => 1-acyl-sn-glycerol 3-phosphate (16:0) + NADP(+)  (lipid particle)
   Genes: AYR1 [YIL124W]
   Evidence: PMID 22345606

9. acyl dhap reductase (16:1), lipid particle, EC 1.1.1.101
   H+ + acylglycerone phosphate (16:1) + NADPH => 1-acyl-sn-glycerol 3-phosphate (16:1) + NADP(+)  (lipid particle)
   Genes: AYR1 [YIL124W]
   Evidence: PMID 22345606

10. acyl dhap reductase (18:0), lipid particle, EC 1.1.1.101
   H+ + acylglycerone phosphate (18:0) + NADPH => 1-acyl-sn-glycerol 3-phosphate (18:0) + NADP(+)  (lipid particle)
   Genes: AYR1 [YIL124W]
   Evidence: PMID 22345606

11. acyl dhap reductase (18:1), lipid particle, EC 1.1.1.101
   H+ + acylglycerone phosphate (18:1) + NADPH => 1-acyl-sn-glycerol 3-phosphate (18:1) + NADP(+)  (lipid particle)
   Genes: AYR1 [YIL124W]
   Evidence: PMID 22345606

12. CDP-diacylglycerol synthase (1-16:0, 2-16:1), ER membrane, EC 2.7.7.41
   H+ + phosphatidate (1-16:0, 2-16:1) + CTP <=> diphosphate + CDP-diacylglycerol (1-16:0, 2-16:1)  (endoplasmic reticulum membrane)
   Genes: CDS1 [YBR029C]
   Evidence: PMID 22345606

13. PS synthase (1-16:0, 2-16:1), ER membrane, EC 2.7.8.8
   CDP-diacylglycerol (1-16:0, 2-16:1) + L-serine => 2 H+ + CMP + phosphatidyl-L-serine (1-16:0, 2-16:1)  (endoplasmic reticulum membrane)
   Genes: CHO1 [YER026C]
   Evidence: PMID 22345606
   Note: model.S(1281,1138) curated (PR #222)

14. CDP-diacylglycerol synthase (1-16:1, 2-16:1), ER membrane, EC 2.7.7.41
   H+ + phosphatidate (1-16:1, 2-16:1) + CTP <=> diphosphate + CDP-diacylglycerol (1-16:1, 2-16:1)  (endoplasmic reticulum membrane)
   Genes: CDS1 [YBR029C]
   Evidence: PMID 22345606

15. PS synthase (1-16:1, 2-16:1), ER membrane, EC 2.7.8.8
   CDP-diacylglycerol (1-16:1, 2-16:1) + L-serine => 2 H+ + CMP + phosphatidyl-L-serine (1-16:1, 2-16:1)  (endoplasmic reticulum membrane)
   Genes: CHO1 [YER026C]
   Evidence: PMID 22345606
   Note: model.S(1281,1139) curated (PR #222)

16. CDP-diacylglycerol synthase (1-18:0, 2-16:1), ER membrane, EC 2.7.7.41
   H+ + phosphatidate (1-18:0, 2-16:1) + CTP <=> diphosphate + CDP-diacylglycerol (1-18:0, 2-16:1)  (endoplasmic reticulum membrane)
   Genes: CDS1 [YBR029C]
   Evidence: PMID 22345606

17. PS synthase (1-18:0, 2-16:1), ER membrane, EC 2.7.8.8
   CDP-diacylglycerol (1-18:0, 2-16:1) + L-serine => 2 H+ + CMP + phosphatidyl-L-serine (1-18:0, 2-16:1)  (endoplasmic reticulum membrane)
   Genes: CHO1 [YER026C]
   Evidence: PMID 22345606
   Note: model.S(1281,1140) curated (PR #222)

18. CDP-diacylglycerol synthase (1-16:0, 2-18:1), ER membrane, EC 2.7.7.41
   H+ + phosphatidate (1-16:0, 2-18:1) + CTP <=> diphosphate + CDP-diacylglycerol (1-16:0, 2-18:1)  (endoplasmic reticulum membrane)
   Genes: CDS1 [YBR029C]
   Evidence: PMID 22345606

19. PS synthase (1-16:0, 2-18:1), ER membrane, EC 2.7.8.8
   CDP-diacylglycerol (1-16:0, 2-18:1) + L-serine => 2 H+ + CMP + phosphatidyl-L-serine (1-16:0, 2-18:1)  (endoplasmic reticulum membrane)
   Genes: CHO1 [YER026C]
   Evidence: PMID 22345606
   Note: model.S(1281,1142) curated (PR #222)

20. CDP-diacylglycerol synthase (1-16:1, 2-18:1), ER membrane, EC 2.7.7.41
   H+ + phosphatidate (1-16:1, 2-18:1) + CTP <=> diphosphate + CDP-diacylglycerol (1-16:1, 2-18:1)  (endoplasmic reticulum membrane)
   Genes: CDS1 [YBR029C]
   Evidence: PMID 22345606

21. PS synthase (1-16:1, 2-18:1), ER membrane, EC 2.7.8.8
   CDP-diacylglycerol (1-16:1, 2-18:1) + L-serine => 2 H+ + CMP + phosphatidyl-L-serine (1-16:1, 2-18:1)  (endoplasmic reticulum membrane)
   Genes: CHO1 [YER026C]
   Evidence: PMID 22345606
   Note: model.S(1281,1143) curated (PR #222)

22. PS synthase (1-18:1, 2-16:1), ER membrane, EC 2.7.8.8
   CDP-diacylglycerol (1-18:1, 2-16:1) + L-serine => 2 H+ + CMP + phosphatidyl-L-serine (1-18:1, 2-16:1)  (endoplasmic reticulum membrane)
   Genes: CHO1 [YER026C]
   Evidence: PMID 22345606
   Note: model.S(1281,1141) curated (PR #222)

23. PS synthase (1-18:0, 2-18:1), ER membrane, EC 2.7.8.8
   CDP-diacylglycerol (1-18:0, 2-18:1) + L-serine => 2 H+ + CMP + phosphatidyl-L-serine (1-18:0, 2-18:1)  (endoplasmic reticulum membrane)
   Genes: CHO1 [YER026C]
   Evidence: PMID 22345606
   Note: model.S(1281,1144) curated (PR #222)

24. PS synthase (1-18:1, 2-18:1), ER membrane, EC 2.7.8.8
   CDP-diacylglycerol (1-18:1, 2-18:1) + L-serine => 2 H+ + CMP + phosphatidyl-L-serine (1-18:1, 2-18:1)  (endoplasmic reticulum membrane)
   Genes: CHO1 [YER026C]
   Evidence: PMID 22345606
   Note: model.S(1281,1145) curated (PR #222)

25. lysoPI acyltransferase (1-18:0, 2-16:1), ER membrane, EC 2.3.-.-
   stearoyl-CoA + sn-2-acyl-1-lysophosphatidylinositol (16:1) <=> CoA + 1-phosphatidyl-1D-myo-inositol (1-18:0, 2-16:1)  (endoplasmic reticulum membrane)
   Genes: CST26 [YBR042C]
   Evidence: PMID 22345606

26. lysoPI acyltransferase (1-18:0, 2-18:1), ER membrane, EC 2.3.-.-
   stearoyl-CoA + sn-2-acyl-1-lysophosphatidylinositol (18:1) <=> CoA + 1-phosphatidyl-1D-myo-inositol (1-18:0, 2-18:1)  (endoplasmic reticulum membrane)
   Genes: CST26 [YBR042C]
   Evidence: PMID 22345606

27. PS decarboxylase (1-16:0, 2-16:1), mitochondrial membrane, EC 4.1.1.65
   phosphatidyl-L-serine (1-16:0, 2-16:1) => CO2 + phosphatidylethanolamine (1-16:0, 2-16:1)  (mitochondrial membrane)
   Genes: PSD1 [YNL169C]
   Evidence: PMID 22345606
   Note: model.S(1588,1156) curated (PR #222)

28. PS decarboxylase (1-16:1, 2-16:1), mitochondrial membrane, EC 4.1.1.65
   phosphatidyl-L-serine (1-16:1, 2-16:1) => CO2 + phosphatidylethanolamine (1-16:1, 2-16:1)  (mitochondrial membrane)
   Genes: PSD1 [YNL169C]
   Evidence: PMID 22345606
   Note: model.S(1588,1157) curated (PR #222)

29. PS decarboxylase (1-18:0, 2-16:1), mitochondrial membrane, EC 4.1.1.65
   phosphatidyl-L-serine (1-18:0, 2-16:1) => CO2 + phosphatidylethanolamine (1-18:0, 2-16:1)  (mitochondrial membrane)
   Genes: PSD1 [YNL169C]
   Evidence: PMID 22345606
   Note: model.S(1588,1158) curated (PR #222)

30. PS decarboxylase (1-18:1, 2-16:1), mitochondrial membrane, EC 4.1.1.65
   phosphatidyl-L-serine (1-18:1, 2-16:1) => CO2 + phosphatidylethanolamine (1-18:1, 2-16:1)  (mitochondrial membrane)
   Genes: PSD1 [YNL169C]
   Evidence: PMID 22345606
   Note: model.S(1588,1159) curated (PR #222)

31. PS decarboxylase (1-16:0, 2-18:1), mitochondrial membrane, EC 4.1.1.65
   phosphatidyl-L-serine (1-16:0, 2-18:1) => CO2 + phosphatidylethanolamine (1-16:0, 2-18:1)  (mitochondrial membrane)
   Genes: PSD1 [YNL169C]
   Evidence: PMID 22345606
   Note: model.S(1588,1160) curated (PR #222)

32. PS decarboxylase (1-16:1, 2-18:1), mitochondrial membrane, EC 4.1.1.65
   phosphatidyl-L-serine (1-16:1, 2-18:1) => CO2 + phosphatidylethanolamine (1-16:1, 2-18:1)  (mitochondrial membrane)
   Genes: PSD1 [YNL169C]
   Evidence: PMID 22345606
   Note: model.S(1588,1161) curated (PR #222)

33. PS decarboxylase (1-18:0, 2-18:1), mitochondrial membrane, EC 4.1.1.65
   phosphatidyl-L-serine (1-18:0, 2-18:1) => CO2 + phosphatidylethanolamine (1-18:0, 2-18:1)  (mitochondrial membrane)
   Genes: PSD1 [YNL169C]
   Evidence: PMID 22345606
   Note: model.S(1588,1162) curated (PR #222)

34. PS decarboxylase (1-18:1, 2-18:1), mitochondrial membrane, EC 4.1.1.65
   phosphatidyl-L-serine (1-18:1, 2-18:1) => CO2 + phosphatidylethanolamine (1-18:1, 2-18:1)  (mitochondrial membrane)
   Genes: PSD1 [YNL169C]
   Evidence: PMID 22345606
   Note: model.S(1588,1163) curated (PR #222)

35. PE methyltransferase (1-16:0, 2-16:1), ER membrane, EC 2.1.1.17, 2.1.1.71
   phosphatidylethanolamine (1-16:0, 2-16:1) + S-adenosyl-L-methionine => H+ + S-adenosyl-L-homocysteine + phosphatidyl-N-methylethanolamine (1-16:0, 2-16:1)  (endoplasmic reticulum membrane)
   Genes: CHO2 [YGR157W] or OPI3 [YJR073C]
   Evidence: PMID 22345606

36. phosphatidyl-N-methylethanolamine methyltransferase (1-16:0, 2-16:1), ER membrane, EC 2.1.1.17, 2.1.1.71
   S-adenosyl-L-methionine + phosphatidyl-N-methylethanolamine (1-16:0, 2-16:1) => H+ + S-adenosyl-L-homocysteine + phosphatidyl-N,N-dimethylethanolamine (1-16:0, 2-16:1)  (endoplasmic reticulum membrane)
   Genes: OPI3 [YJR073C]
   Evidence: PMID 22345606

37. phosphatidyl-N,N-dimethylethanolamine methyltransferase (1-16:0, 2-16:1), ER membrane, EC 2.1.1.17, 2.1.1.71
   S-adenosyl-L-methionine + phosphatidyl-N,N-dimethylethanolamine (1-16:0, 2-16:1) => H+ + S-adenosyl-L-homocysteine + phosphatidylcholine (1-16:0, 2-16:1)  (endoplasmic reticulum membrane)
   Genes: OPI3 [YJR073C]
   Evidence: PMID 22345606

38. PE methyltransferase (1-16:1, 2-16:1), ER membrane, EC 2.1.1.17, 2.1.1.71
   S-adenosyl-L-methionine + phosphatidylethanolamine (1-16:1, 2-16:1) => H+ + S-adenosyl-L-homocysteine + phosphatidyl-N-methylethanolamine (1-16:1, 2-16:1)  (endoplasmic reticulum membrane)
   Genes: CHO2 [YGR157W] or OPI3 [YJR073C]
   Evidence: PMID 22345606

39. phosphatidyl-N-methylethanolamine methyltransferase (1-16:1, 2-16:1), ER membrane, EC 2.1.1.17, 2.1.1.71
   S-adenosyl-L-methionine + phosphatidyl-N-methylethanolamine (1-16:1, 2-16:1) => H+ + S-adenosyl-L-homocysteine + phosphatidyl-N,N-dimethylethanolamine (1-16:1, 2-16:1)  (endoplasmic reticulum membrane)
   Genes: OPI3 [YJR073C]
   Evidence: PMID 22345606

40. phosphatidyl-N,N-dimethylethanolamine methyltransferase (1-16:1, 2-16:1), ER membrane, EC 2.1.1.17, 2.1.1.71
   S-adenosyl-L-methionine + phosphatidyl-N,N-dimethylethanolamine (1-16:1, 2-16:1) => H+ + S-adenosyl-L-homocysteine + phosphatidylcholine (1-16:1, 2-16:1)  (endoplasmic reticulum membrane)
   Genes: OPI3 [YJR073C]
   Evidence: PMID 22345606

41. PE methyltransferase (1-18:0, 2-16:1), ER membrane, EC 2.1.1.17, 2.1.1.71
   S-adenosyl-L-methionine + phosphatidylethanolamine (1-18:0, 2-16:1) => H+ + S-adenosyl-L-homocysteine + phosphatidyl-N-methylethanolamine (1-18:0, 2-16:1)  (endoplasmic reticulum membrane)
   Genes: CHO2 [YGR157W] or OPI3 [YJR073C]
   Evidence: PMID 22345606

42. phosphatidyl-N-methylethanolamine methyltransferase (1-18:0, 2-16:1), ER membrane, EC 2.1.1.17, 2.1.1.71
   S-adenosyl-L-methionine + phosphatidyl-N-methylethanolamine (1-18:0, 2-16:1) => H+ + S-adenosyl-L-homocysteine + phosphatidyl-N,N-dimethylethanolamine (1-18:0, 2-16:1)  (endoplasmic reticulum membrane)
   Genes: OPI3 [YJR073C]
   Evidence: PMID 22345606

43. phosphatidyl-N,N-dimethylethanolamine methyltransferase (1-18:0, 2-16:1), ER membrane, EC 2.1.1.17, 2.1.1.71
   S-adenosyl-L-methionine + phosphatidyl-N,N-dimethylethanolamine (1-18:0, 2-16:1) => H+ + S-adenosyl-L-homocysteine + phosphatidylcholine (1-18:0, 2-16:1)  (endoplasmic reticulum membrane)
   Genes: OPI3 [YJR073C]
   Evidence: PMID 22345606

44. PE methyltransferase (1-18:1, 2-16:1), ER membrane, EC 2.1.1.17, 2.1.1.71
   S-adenosyl-L-methionine + phosphatidylethanolamine (1-18:1, 2-16:1) => H+ + S-adenosyl-L-homocysteine + phosphatidyl-N-methylethanolamine (1-18:1, 2-16:1)  (endoplasmic reticulum membrane)
   Genes: CHO2 [YGR157W] or OPI3 [YJR073C]
   Evidence: PMID 22345606

45. phosphatidyl-N-methylethanolamine methyltransferase (1-18:1, 2-16:1), ER membrane, EC 2.1.1.17, 2.1.1.71
   S-adenosyl-L-methionine + phosphatidyl-N-methylethanolamine (1-18:1, 2-16:1) => H+ + S-adenosyl-L-homocysteine + phosphatidyl-N,N-dimethylethanolamine (1-18:1, 2-16:1)  (endoplasmic reticulum membrane)
   Genes: OPI3 [YJR073C]
   Evidence: PMID 22345606

46. phosphatidyl-N,N-dimethylethanolamine methyltransferase (1-18:1, 2-16:1), ER membrane, EC 2.1.1.17, 2.1.1.71
   S-adenosyl-L-methionine + phosphatidyl-N,N-dimethylethanolamine (1-18:1, 2-16:1) => H+ + S-adenosyl-L-homocysteine + phosphatidylcholine (1-18:1, 2-16:1)  (endoplasmic reticulum membrane)
   Genes: OPI3 [YJR073C]
   Evidence: PMID 22345606

47. PE methyltransferase (1-16:0, 2-18:1), ER membrane, EC 2.1.1.17, 2.1.1.71
   S-adenosyl-L-methionine + phosphatidylethanolamine (1-16:0, 2-18:1) => H+ + S-adenosyl-L-homocysteine + phosphatidyl-N-methylethanolamine (1-16:0, 2-18:1)  (endoplasmic reticulum membrane)
   Genes: CHO2 [YGR157W] or OPI3 [YJR073C]
   Evidence: PMID 22345606

48. phosphatidyl-N-methylethanolamine methyltransferase (1-16:0, 2-18:1), ER membrane, EC 2.1.1.17, 2.1.1.71
   S-adenosyl-L-methionine + phosphatidyl-N-methylethanolamine (1-16:0, 2-18:1) => H+ + S-adenosyl-L-homocysteine + phosphatidyl-N,N-dimethylethanolamine (1-16:0, 2-18:1)  (endoplasmic reticulum membrane)
   Genes: OPI3 [YJR073C]
   Evidence: PMID 22345606

49. phosphatidyl-N,N-dimethylethanolamine methyltransferase (1-16:0, 2-18:1), ER membrane, EC 2.1.1.17, 2.1.1.71
   S-adenosyl-L-methionine + phosphatidyl-N,N-dimethylethanolamine (1-16:0, 2-18:1) => H+ + S-adenosyl-L-homocysteine + phosphatidylcholine (1-16:0, 2-18:1)  (endoplasmic reticulum membrane)
   Genes: OPI3 [YJR073C]
   Evidence: PMID 22345606

50. PE methyltransferase (1-16:1, 2-18:1), ER membrane, EC 2.1.1.17, 2.1.1.71
   S-adenosyl-L-methionine + phosphatidylethanolamine (1-16:1, 2-18:1) => H+ + S-adenosyl-L-homocysteine + phosphatidyl-N-methylethanolamine (1-16:1, 2-18:1)  (endoplasmic reticulum membrane)
   Genes: CHO2 [YGR157W] or OPI3 [YJR073C]
   Evidence: PMID 22345606

51. phosphatidyl-N-methylethanolamine methyltransferase (1-16:1, 2-18:1), ER membrane, EC 2.1.1.17, 2.1.1.71
   S-adenosyl-L-methionine + phosphatidyl-N-methylethanolamine (1-16:1, 2-18:1) => H+ + S-adenosyl-L-homocysteine + phosphatidyl-N,N-dimethylethanolamine (1-16:1, 2-18:1)  (endoplasmic reticulum membrane)
   Genes: OPI3 [YJR073C]
   Evidence: PMID 22345606

52. phosphatidyl-N,N-dimethylethanolamine methyltransferase (1-16:1, 2-18:1), ER membrane, EC 2.1.1.17, 2.1.1.71
   S-adenosyl-L-methionine + phosphatidyl-N,N-dimethylethanolamine (1-16:1, 2-18:1) => H+ + S-adenosyl-L-homocysteine + phosphatidylcholine (1-16:1, 2-18:1)  (endoplasmic reticulum membrane)
   Genes: OPI3 [YJR073C]
   Evidence: PMID 22345606

53. PE methyltransferase (1-18:0, 2-18:1), ER membrane, EC 2.1.1.17, 2.1.1.71
   S-adenosyl-L-methionine + phosphatidylethanolamine (1-18:0, 2-18:1) => H+ + S-adenosyl-L-homocysteine + phosphatidyl-N-methylethanolamine (1-18:0, 2-18:1)  (endoplasmic reticulum membrane)
   Genes: CHO2 [YGR157W] or OPI3 [YJR073C]
   Evidence: PMID 22345606

54. phosphatidyl-N-methylethanolamine methyltransferase (1-18:0, 2-18:1), ER membrane, EC 2.1.1.17, 2.1.1.71
   S-adenosyl-L-methionine + phosphatidyl-N-methylethanolamine (1-18:0, 2-18:1) => H+ + S-adenosyl-L-homocysteine + phosphatidyl-N,N-dimethylethanolamine (1-18:0, 2-18:1)  (endoplasmic reticulum membrane)
   Genes: OPI3 [YJR073C]
   Evidence: PMID 22345606

55. phosphatidyl-N,N-dimethylethanolamine methyltransferase (1-18:0, 2-18:1), ER membrane, EC 2.1.1.17, 2.1.1.71
   S-adenosyl-L-methionine + phosphatidyl-N,N-dimethylethanolamine (1-18:0, 2-18:1) => H+ + S-adenosyl-L-homocysteine + phosphatidylcholine (1-18:0, 2-18:1)  (endoplasmic reticulum membrane)
   Genes: OPI3 [YJR073C]
   Evidence: PMID 22345606

56. PE methyltransferase (1-18:1, 2-18:1), ER membrane, EC 2.1.1.17, 2.1.1.71
   S-adenosyl-L-methionine + phosphatidylethanolamine (1-18:1, 2-18:1) => H+ + S-adenosyl-L-homocysteine + phosphatidyl-N-methylethanolamine (1-18:1, 2-18:1)  (endoplasmic reticulum membrane)
   Genes: CHO2 [YGR157W] or OPI3 [YJR073C]
   Evidence: PMID 22345606

57. phosphatidyl-N-methylethanolamine methyltransferase (1-18:1, 2-18:1), ER membrane, EC 2.1.1.17, 2.1.1.71
   S-adenosyl-L-methionine + phosphatidyl-N-methylethanolamine (1-18:1, 2-18:1) => H+ + S-adenosyl-L-homocysteine + phosphatidyl-N,N-dimethylethanolamine (1-18:1, 2-18:1)  (endoplasmic reticulum membrane)
   Genes: OPI3 [YJR073C]
   Evidence: PMID 22345606

58. phosphatidyl-N,N-dimethylethanolamine methyltransferase (1-18:1, 2-18:1), ER membrane, EC 2.1.1.17, 2.1.1.71
   S-adenosyl-L-methionine + phosphatidyl-N,N-dimethylethanolamine (1-18:1, 2-18:1) => H+ + S-adenosyl-L-homocysteine + phosphatidylcholine (1-18:1, 2-18:1)  (endoplasmic reticulum membrane)
   Genes: OPI3 [YJR073C]
   Evidence: PMID 22345606

59. cholinephosphotransferase (1-16:0, 2-16:1), ER membrane, EC 2.7.8.1, 2.7.8.2
   diglyceride (1-16:0, 2-16:1) + CDP-choline => H+ + CMP + phosphatidylcholine (1-16:0, 2-16:1)  (endoplasmic reticulum membrane)
   Genes: EPT1 [YHR123W] or CPT1 [YNL130C]
   Evidence: PMID 22345606

60. cholinephosphotransferase (1-16:1, 2-16:1), ER membrane, EC 2.7.8.1, 2.7.8.2
   diglyceride (1-16:1, 2-16:1) + CDP-choline => H+ + CMP + phosphatidylcholine (1-16:1, 2-16:1)  (endoplasmic reticulum membrane)
   Genes: EPT1 [YHR123W] or CPT1 [YNL130C]
   Evidence: PMID 22345606

61. cholinephosphotransferase (1-18:0, 2-16:1), ER membrane, EC 2.7.8.1, 2.7.8.2
   diglyceride (1-18:0, 2-16:1) + CDP-choline => H+ + CMP + phosphatidylcholine (1-18:0, 2-16:1)  (endoplasmic reticulum membrane)
   Genes: EPT1 [YHR123W] or CPT1 [YNL130C]
   Evidence: PMID 22345606

62. cholinephosphotransferase (1-18:1, 2-16:1), ER membrane, EC 2.7.8.1, 2.7.8.2
   diglyceride (1-18:1, 2-16:1) + CDP-choline => H+ + CMP + phosphatidylcholine (1-18:1, 2-16:1)  (endoplasmic reticulum membrane)
   Genes: EPT1 [YHR123W] or CPT1 [YNL130C]
   Evidence: PMID 22345606

63. cholinephosphotransferase (1-16:0, 2-18:1), ER membrane, EC 2.7.8.1, 2.7.8.2
   diglyceride (1-16:0, 2-18:1) + CDP-choline => H+ + CMP + phosphatidylcholine (1-16:0, 2-18:1)  (endoplasmic reticulum membrane)
   Genes: EPT1 [YHR123W] or CPT1 [YNL130C]
   Evidence: PMID 22345606

64. cholinephosphotransferase (1-16:1, 2-18:1), ER membrane, EC 2.7.8.1, 2.7.8.2
   diglyceride (1-16:1, 2-18:1) + CDP-choline => H+ + CMP + phosphatidylcholine (1-16:1, 2-18:1)  (endoplasmic reticulum membrane)
   Genes: EPT1 [YHR123W] or CPT1 [YNL130C]
   Evidence: PMID 22345606

65. cholinephosphotransferase (1-18:0, 2-18:1), ER membrane, EC 2.7.8.1, 2.7.8.2
   diglyceride (1-18:0, 2-18:1) + CDP-choline => H+ + CMP + phosphatidylcholine (1-18:0, 2-18:1)  (endoplasmic reticulum membrane)
   Genes: EPT1 [YHR123W] or CPT1 [YNL130C]
   Evidence: PMID 22345606

66. cholinephosphotransferase (1-18:1, 2-18:1), ER membrane, EC 2.7.8.1, 2.7.8.2
   diglyceride (1-18:1, 2-18:1) + CDP-choline => H+ + CMP + phosphatidylcholine (1-18:1, 2-18:1)  (endoplasmic reticulum membrane)
   Genes: EPT1 [YHR123W] or CPT1 [YNL130C]
   Evidence: PMID 22345606

67. CL (1-16:0, 2-16:1, 3-16:0, 4-16:1) phospholipase (1-position), mitochondrial membrane, EC 3.5.1.-
   H2O + cardiolipin (1-16:0, 2-16:1, 3-16:0, 4-16:1) => H+ + monolysocardiolipin (2-16:1, 3-16:0, 4-16:1) + palmitate  (mitochondrial membrane)
   Genes: CLD1 [YGR110W]
   Evidence: PMID 22345606

68. MLCL (2-16:1, 3-16:0, 4-16:1):PC (1-16:0, 2-16:1) acyltransferase, mitochondrial membrane, EC 2.3.1.23
   monolysocardiolipin (2-16:1, 3-16:0, 4-16:1) + phosphatidylcholine (1-16:0, 2-16:1) <=> cardiolipin (1-16:1, 2-16:1, 3-16:0, 4-16:1) + 1-acylglycerophosphocholine (16:0)  (mitochondrial membrane)
   Genes: TAZ1 [YPR140W]
   Evidence: PMID 22345606

69. CL (1-16:1, 2-16:1, 3-16:0, 4-16:1) phospholipase (3-position), mitochondrial membrane, EC 3.5.1.-
   H2O + cardiolipin (1-16:1, 2-16:1, 3-16:0, 4-16:1) => H+ + palmitate + monolysocardiolipin (1-16:1, 2-16:1, 4-16:1)  (mitochondrial membrane)
   Genes: CLD1 [YGR110W]
   Evidence: PMID 22345606

70. MLCL (1-16:1, 2-16:1, 4-16:1):PC (1-16:0, 2-16:1) acyltransferase, mitochondrial membrane, EC 2.3.1.23
   monolysocardiolipin (1-16:1, 2-16:1, 4-16:1) + phosphatidylcholine (1-16:0, 2-16:1) <=> cardiolipin (1-16:1, 2-16:1, 3-16:1, 4-16:1) + 1-acylglycerophosphocholine (16:0)  (mitochondrial membrane)
   Genes: TAZ1 [YPR140W]
   Evidence: PMID 22345606

71. MLCL (2-16:1, 3-16:1, 4-16:1):PC (1-16:0, 2-16:1) acyltransferase, mitochondrial membrane, EC 2.3.1.23
   monolysocardiolipin (2-16:1, 3-16:1, 4-16:1) + phosphatidylcholine (1-16:0, 2-16:1) <=> cardiolipin (1-16:1, 2-16:1, 3-16:1, 4-16:1) + 1-acylglycerophosphocholine (16:0)  (mitochondrial membrane)
   Genes: TAZ1 [YPR140W]
   Evidence: PMID 22345606

72. MLCL (2-16:1, 3-16:1, 4-16:1):PC (1-16:1, 2-16:1) acyltransferase, mitochondrial membrane, EC 2.3.1.23
   monolysocardiolipin (2-16:1, 3-16:1, 4-16:1) + phosphatidylcholine (1-16:1, 2-16:1) <=> cardiolipin (1-16:1, 2-16:1, 3-16:1, 4-16:1) + 1-acylglycerophosphocholine (16:1)  (mitochondrial membrane)
   Genes: TAZ1 [YPR140W]
   Evidence: PMID 22345606

73. MLCL (2-16:1, 3-16:1, 4-16:1):PC (1-18:0, 2-16:1) acyltransferase, mitochondrial membrane, EC 2.3.1.23
   monolysocardiolipin (2-16:1, 3-16:1, 4-16:1) + phosphatidylcholine (1-18:0, 2-16:1) <=> cardiolipin (1-16:1, 2-16:1, 3-16:1, 4-16:1) + 1-acylglycerophosphocholine (18:0)  (mitochondrial membrane)
   Genes: TAZ1 [YPR140W]
   Evidence: PMID 22345606

74. MLCL (2-16:1, 3-16:1, 4-16:1):PC (1-18:1, 2-16:1) acyltransferase, mitochondrial membrane, EC 2.3.1.23
   monolysocardiolipin (2-16:1, 3-16:1, 4-16:1) + phosphatidylcholine (1-18:1, 2-16:1) <=> cardiolipin (1-16:1, 2-16:1, 3-16:1, 4-16:1) + 1-acylglycerophosphocholine (18:1)  (mitochondrial membrane)
   Genes: TAZ1 [YPR140W]
   Evidence: PMID 22345606

75. MLCL (1-16:1, 2-16:1, 4-16:1):PC (1-16:1, 2-16:1) acyltransferase, mitochondrial membrane, EC 2.3.1.23
   monolysocardiolipin (1-16:1, 2-16:1, 4-16:1) + phosphatidylcholine (1-16:1, 2-16:1) <=> cardiolipin (1-16:1, 2-16:1, 3-16:1, 4-16:1) + 1-acylglycerophosphocholine (16:1)  (mitochondrial membrane)
   Genes: TAZ1 [YPR140W]
   Evidence: PMID 22345606

76. MLCL (1-16:1, 2-16:1, 4-16:1):PC (1-18:0, 2-16:1) acyltransferase, mitochondrial membrane, EC 2.3.1.23
   monolysocardiolipin (1-16:1, 2-16:1, 4-16:1) + phosphatidylcholine (1-18:0, 2-16:1) <=> cardiolipin (1-16:1, 2-16:1, 3-16:1, 4-16:1) + 1-acylglycerophosphocholine (18:0)  (mitochondrial membrane)
   Genes: TAZ1 [YPR140W]
   Evidence: PMID 22345606

77. MLCL (1-16:1, 2-16:1, 4-16:1):PC (1-18:1, 2-16:1) acyltransferase, mitochondrial membrane, EC 2.3.1.23
   monolysocardiolipin (1-16:1, 2-16:1, 4-16:1) + phosphatidylcholine (1-18:1, 2-16:1) <=> cardiolipin (1-16:1, 2-16:1, 3-16:1, 4-16:1) + 1-acylglycerophosphocholine (18:1)  (mitochondrial membrane)
   Genes: TAZ1 [YPR140W]
   Evidence: PMID 22345606

78. MLCL (2-16:1, 3-16:0, 4-16:1):PC (1-18:1, 2-16:1) acyltransferase, mitochondrial membrane, EC 2.3.1.23
   monolysocardiolipin (2-16:1, 3-16:0, 4-16:1) + phosphatidylcholine (1-18:1, 2-16:1) <=> cardiolipin (1-16:1, 2-16:1, 3-16:0, 4-16:1) + 1-acylglycerophosphocholine (18:1)  (mitochondrial membrane)
   Genes: TAZ1 [YPR140W]
   Evidence: PMID 22345606

79. MLCL (2-16:1, 3-16:0, 4-16:1):PC (1-16:1, 2-16:1) acyltransferase, mitochondrial membrane, EC 2.3.1.23
   monolysocardiolipin (2-16:1, 3-16:0, 4-16:1) + phosphatidylcholine (1-16:1, 2-16:1) <=> cardiolipin (1-16:1, 2-16:1, 3-16:0, 4-16:1) + 1-acylglycerophosphocholine (16:1)  (mitochondrial membrane)
   Genes: TAZ1 [YPR140W]
   Evidence: PMID 22345606

80. MLCL (2-16:1, 3-16:0, 4-16:1):PC (1-18:0, 2-16:1) acyltransferase, mitochondrial membrane, EC 2.3.1.23
   monolysocardiolipin (2-16:1, 3-16:0, 4-16:1) + phosphatidylcholine (1-18:0, 2-16:1) <=> cardiolipin (1-16:1, 2-16:1, 3-16:0, 4-16:1) + 1-acylglycerophosphocholine (18:0)  (mitochondrial membrane)
   Genes: TAZ1 [YPR140W]
   Evidence: PMID 22345606

81. MLCL (2-16:1, 3-16:0, 4-16:1):PC (1-18:0, 2-18:1) acyltransferase, mitochondrial membrane, EC 2.3.1.23
   monolysocardiolipin (2-16:1, 3-16:0, 4-16:1) + phosphatidylcholine (1-18:0, 2-18:1) <=> cardiolipin (1-18:1, 2-16:1, 3-16:0, 4-16:1) + 1-acylglycerophosphocholine (18:0)  (mitochondrial membrane)
   Genes: TAZ1 [YPR140W]
   Evidence: PMID 22345606

82. CL (1-18:1, 2-16:1, 3-16:0, 4-16:1) phospholipase (3-position), mitochondrial membrane, EC 3.5.1.-
   H2O + cardiolipin (1-18:1, 2-16:1, 3-16:0, 4-16:1) => H+ + palmitate + monolysocardiolipin (1-18:1, 2-16:1, 4-16:1)  (mitochondrial membrane)
   Genes: CLD1 [YGR110W]
   Evidence: PMID 22345606

83. MLCL (1-18:1, 2-16:1, 4-16:1):PC (1-16:0, 2-16:1) acyltransferase, mitochondrial membrane, EC 2.3.1.23
   monolysocardiolipin (1-18:1, 2-16:1, 4-16:1) + phosphatidylcholine (1-16:0, 2-16:1) <=> cardiolipin (1-18:1, 2-16:1, 3-16:1, 4-16:1) + 1-acylglycerophosphocholine (16:0)  (mitochondrial membrane)
   Genes: TAZ1 [YPR140W]
   Evidence: PMID 22345606

84. MLCL (2-16:1, 3-16:1, 4-16:1):PC (1-16:0, 2-18:1) acyltransferase, mitochondrial membrane, EC 2.3.1.23
   monolysocardiolipin (2-16:1, 3-16:1, 4-16:1) + phosphatidylcholine (1-16:0, 2-18:1) <=> cardiolipin (1-18:1, 2-16:1, 3-16:1, 4-16:1) + 1-acylglycerophosphocholine (16:0)  (mitochondrial membrane)
   Genes: TAZ1 [YPR140W]
   Evidence: PMID 22345606

85. MLCL (2-16:1, 3-16:1, 4-16:1):PC (1-16:1, 2-18:1) acyltransferase, mitochondrial membrane, EC 2.3.1.23
   monolysocardiolipin (2-16:1, 3-16:1, 4-16:1) + phosphatidylcholine (1-16:1, 2-18:1) <=> cardiolipin (1-18:1, 2-16:1, 3-16:1, 4-16:1) + 1-acylglycerophosphocholine (16:1)  (mitochondrial membrane)
   Genes: TAZ1 [YPR140W]
   Evidence: PMID 22345606

86. MLCL (2-16:1, 3-16:1, 4-16:1):PC (1-18:0, 2-18:1) acyltransferase, mitochondrial membrane, EC 2.3.1.23
   monolysocardiolipin (2-16:1, 3-16:1, 4-16:1) + phosphatidylcholine (1-18:0, 2-18:1) <=> cardiolipin (1-18:1, 2-16:1, 3-16:1, 4-16:1) + 1-acylglycerophosphocholine (18:0)  (mitochondrial membrane)
   Genes: TAZ1 [YPR140W]
   Evidence: PMID 22345606

87. MLCL (2-16:1, 3-16:1, 4-16:1):PC (1-18:1, 2-18:1) acyltransferase, mitochondrial membrane, EC 2.3.1.23
   monolysocardiolipin (2-16:1, 3-16:1, 4-16:1) + phosphatidylcholine (1-18:1, 2-18:1) <=> cardiolipin (1-18:1, 2-16:1, 3-16:1, 4-16:1) + 1-acylglycerophosphocholine (18:1)  (mitochondrial membrane)
   Genes: TAZ1 [YPR140W]
   Evidence: PMID 22345606

88. MLCL (1-18:1, 2-16:1, 4-16:1):PC (1-16:1, 2-16:1) acyltransferase, mitochondrial membrane, EC 2.3.1.23
   monolysocardiolipin (1-18:1, 2-16:1, 4-16:1) + phosphatidylcholine (1-16:1, 2-16:1) <=> cardiolipin (1-18:1, 2-16:1, 3-16:1, 4-16:1) + 1-acylglycerophosphocholine (16:1)  (mitochondrial membrane)
   Genes: TAZ1 [YPR140W]
   Evidence: PMID 22345606

89. MLCL (1-18:1, 2-16:1, 4-16:1):PC (1-18:0, 2-16:1) acyltransferase, mitochondrial membrane, EC 2.3.1.23
   monolysocardiolipin (1-18:1, 2-16:1, 4-16:1) + phosphatidylcholine (1-18:0, 2-16:1) <=> cardiolipin (1-18:1, 2-16:1, 3-16:1, 4-16:1) + 1-acylglycerophosphocholine (18:0)  (mitochondrial membrane)
   Genes: TAZ1 [YPR140W]
   Evidence: PMID 22345606

90. MLCL (1-18:1, 2-16:1, 4-16:1):PC (1-18:1, 2-16:1) acyltransferase, mitochondrial membrane, EC 2.3.1.23
   monolysocardiolipin (1-18:1, 2-16:1, 4-16:1) + phosphatidylcholine (1-18:1, 2-16:1) <=> cardiolipin (1-18:1, 2-16:1, 3-16:1, 4-16:1) + 1-acylglycerophosphocholine (18:1)  (mitochondrial membrane)
   Genes: TAZ1 [YPR140W]
   Evidence: PMID 22345606

91. MLCL (2-16:1, 3-16:0, 4-16:1):PC (1-18:1, 2-18:1) acyltransferase, mitochondrial membrane, EC 2.3.1.23
   monolysocardiolipin (2-16:1, 3-16:0, 4-16:1) + phosphatidylcholine (1-18:1, 2-18:1) <=> cardiolipin (1-18:1, 2-16:1, 3-16:0, 4-16:1) + 1-acylglycerophosphocholine (18:1)  (mitochondrial membrane)
   Genes: TAZ1 [YPR140W]
   Evidence: PMID 22345606

92. MLCL (2-16:1, 3-16:0, 4-16:1):PC (1-16:0, 2-18:1) acyltransferase, mitochondrial membrane, EC 2.3.1.23
   monolysocardiolipin (2-16:1, 3-16:0, 4-16:1) + phosphatidylcholine (1-16:0, 2-18:1) <=> cardiolipin (1-18:1, 2-16:1, 3-16:0, 4-16:1) + 1-acylglycerophosphocholine (16:0)  (mitochondrial membrane)
   Genes: TAZ1 [YPR140W]
   Evidence: PMID 22345606

93. MLCL (2-16:1, 3-16:0, 4-16:1):PC (1-16:1, 2-18:1) acyltransferase, mitochondrial membrane, EC 2.3.1.23
   monolysocardiolipin (2-16:1, 3-16:0, 4-16:1) + phosphatidylcholine (1-16:1, 2-18:1) <=> cardiolipin (1-18:1, 2-16:1, 3-16:0, 4-16:1) + 1-acylglycerophosphocholine (16:1)  (mitochondrial membrane)
   Genes: TAZ1 [YPR140W]
   Evidence: PMID 22345606

94. MLCL (2-16:1, 3-18:0, 4-16:1):PC (1-16:1, 2-16:1) acyltransferase, mitochondrial membrane, EC 2.3.1.23
   monolysocardiolipin (2-16:1, 3-18:0, 4-16:1) + phosphatidylcholine (1-16:1, 2-16:1) <=> cardiolipin (1-16:1, 2-16:1, 3-18:0, 4-16:1) + 1-acylglycerophosphocholine (16:1)  (mitochondrial membrane)
   Genes: TAZ1 [YPR140W]
   Evidence: PMID 22345606

95. CL (1-16:1, 2-16:1, 3-18:0, 4-16:1) phospholipase (3-position), mitochondrial membrane, EC 3.5.1.-
   H2O + cardiolipin (1-16:1, 2-16:1, 3-18:0, 4-16:1) => H+ + stearate + monolysocardiolipin (1-16:1, 2-16:1, 4-16:1)  (mitochondrial membrane)
   Genes: CLD1 [YGR110W]
   Evidence: PMID 22345606

96. MLCL (1-16:1, 2-16:1, 4-16:1):PC (1-16:0, 2-18:1) acyltransferase, mitochondrial membrane, EC 2.3.1.23
   monolysocardiolipin (1-16:1, 2-16:1, 4-16:1) + phosphatidylcholine (1-16:0, 2-18:1) <=> cardiolipin (1-16:1, 2-16:1, 3-18:1, 4-16:1) + 1-acylglycerophosphocholine (16:0)  (mitochondrial membrane)
   Genes: TAZ1 [YPR140W]
   Evidence: PMID 22345606

97. MLCL (2-16:1, 3-18:1, 4-16:1):PC (1-16:0, 2-16:1) acyltransferase, mitochondrial membrane, EC 2.3.1.23
   monolysocardiolipin (2-16:1, 3-18:1, 4-16:1) + phosphatidylcholine (1-16:0, 2-16:1) <=> cardiolipin (1-16:1, 2-16:1, 3-18:1, 4-16:1) + 1-acylglycerophosphocholine (16:0)  (mitochondrial membrane)
   Genes: TAZ1 [YPR140W]
   Evidence: PMID 22345606

98. MLCL (2-16:1, 3-18:1, 4-16:1):PC (1-16:1, 2-16:1) acyltransferase, mitochondrial membrane, EC 2.3.1.23
   monolysocardiolipin (2-16:1, 3-18:1, 4-16:1) + phosphatidylcholine (1-16:1, 2-16:1) <=> cardiolipin (1-16:1, 2-16:1, 3-18:1, 4-16:1) + 1-acylglycerophosphocholine (16:1)  (mitochondrial membrane)
   Genes: TAZ1 [YPR140W]
   Evidence: PMID 22345606

99. MLCL (2-16:1, 3-18:1, 4-16:1):PC (1-18:0, 2-16:1) acyltransferase, mitochondrial membrane, EC 2.3.1.23
   monolysocardiolipin (2-16:1, 3-18:1, 4-16:1) + phosphatidylcholine (1-18:0, 2-16:1) <=> cardiolipin (1-16:1, 2-16:1, 3-18:1, 4-16:1) + 1-acylglycerophosphocholine (18:0)  (mitochondrial membrane)
   Genes: TAZ1 [YPR140W]
   Evidence: PMID 22345606

100. MLCL (2-16:1, 3-18:1, 4-16:1):PC (1-18:1, 2-16:1) acyltransferase, mitochondrial membrane, EC 2.3.1.23
   monolysocardiolipin (2-16:1, 3-18:1, 4-16:1) + phosphatidylcholine (1-18:1, 2-16:1) <=> cardiolipin (1-16:1, 2-16:1, 3-18:1, 4-16:1) + 1-acylglycerophosphocholine (18:1)  (mitochondrial membrane)
   Genes: TAZ1 [YPR140W]
   Evidence: PMID 22345606

101. MLCL (1-16:1, 2-16:1, 4-16:1):PC (1-16:1, 2-18:1) acyltransferase, mitochondrial membrane, EC 2.3.1.23
   monolysocardiolipin (1-16:1, 2-16:1, 4-16:1) + phosphatidylcholine (1-16:1, 2-18:1) <=> cardiolipin (1-16:1, 2-16:1, 3-18:1, 4-16:1) + 1-acylglycerophosphocholine (16:1)  (mitochondrial membrane)
   Genes: TAZ1 [YPR140W]
   Evidence: PMID 22345606

102. MLCL (1-16:1, 2-16:1, 4-16:1):PC (1-18:0, 2-18:1) acyltransferase, mitochondrial membrane, EC 2.3.1.23
   monolysocardiolipin (1-16:1, 2-16:1, 4-16:1) + phosphatidylcholine (1-18:0, 2-18:1) <=> cardiolipin (1-16:1, 2-16:1, 3-18:1, 4-16:1) + 1-acylglycerophosphocholine (18:0)  (mitochondrial membrane)
   Genes: TAZ1 [YPR140W]
   Evidence: PMID 22345606

103. MLCL (1-16:1, 2-16:1, 4-16:1):PC (1-18:1, 2-18:1) acyltransferase, mitochondrial membrane, EC 2.3.1.23
   monolysocardiolipin (1-16:1, 2-16:1, 4-16:1) + phosphatidylcholine (1-18:1, 2-18:1) <=> cardiolipin (1-16:1, 2-16:1, 3-18:1, 4-16:1) + 1-acylglycerophosphocholine (18:1)  (mitochondrial membrane)
   Genes: TAZ1 [YPR140W]
   Evidence: PMID 22345606

104. MLCL (2-16:1, 3-18:0, 4-16:1):PC (1-18:1, 2-16:1) acyltransferase, mitochondrial membrane, EC 2.3.1.23
   monolysocardiolipin (2-16:1, 3-18:0, 4-16:1) + phosphatidylcholine (1-18:1, 2-16:1) <=> cardiolipin (1-16:1, 2-16:1, 3-18:0, 4-16:1) + 1-acylglycerophosphocholine (18:1)  (mitochondrial membrane)
   Genes: TAZ1 [YPR140W]
   Evidence: PMID 22345606

105. MLCL (2-16:1, 3-18:0, 4-16:1):PC (1-16:0, 2-16:1) acyltransferase, mitochondrial membrane, EC 2.3.1.23
   monolysocardiolipin (2-16:1, 3-18:0, 4-16:1) + phosphatidylcholine (1-16:0, 2-16:1) <=> cardiolipin (1-16:1, 2-16:1, 3-18:0, 4-16:1) + 1-acylglycerophosphocholine (16:0)  (mitochondrial membrane)
   Genes: TAZ1 [YPR140W]
   Evidence: PMID 22345606

106. MLCL (2-16:1, 3-18:0, 4-16:1):PC (1-18:0, 2-16:1) acyltransferase, mitochondrial membrane, EC 2.3.1.23
   monolysocardiolipin (2-16:1, 3-18:0, 4-16:1) + phosphatidylcholine (1-18:0, 2-16:1) <=> cardiolipin (1-16:1, 2-16:1, 3-18:0, 4-16:1) + 1-acylglycerophosphocholine (18:0)  (mitochondrial membrane)
   Genes: TAZ1 [YPR140W]
   Evidence: PMID 22345606

107. MLCL (2-16:1, 3-18:0, 4-16:1):PC (1-18:0, 2-18:1) acyltransferase, mitochondrial membrane, EC 2.3.1.23
   monolysocardiolipin (2-16:1, 3-18:0, 4-16:1) + phosphatidylcholine (1-18:0, 2-18:1) <=> cardiolipin (1-18:1, 2-16:1, 3-18:0, 4-16:1) + 1-acylglycerophosphocholine (18:0)  (mitochondrial membrane)
   Genes: TAZ1 [YPR140W]
   Evidence: PMID 22345606

108. CL (1-18:1, 2-16:1, 3-18:0, 4-16:1) phospholipase (3-position), mitochondrial membrane, EC 3.5.1.-
   H2O + cardiolipin (1-18:1, 2-16:1, 3-18:0, 4-16:1) => H+ + stearate + monolysocardiolipin (1-18:1, 2-16:1, 4-16:1)  (mitochondrial membrane)
   Genes: CLD1 [YGR110W]
   Evidence: PMID 22345606

109. MLCL (1-18:1, 2-16:1, 4-16:1):PC (1-16:0, 2-18:1) acyltransferase, mitochondrial membrane, EC 2.3.1.23
   monolysocardiolipin (1-18:1, 2-16:1, 4-16:1) + phosphatidylcholine (1-16:0, 2-18:1) <=> cardiolipin (1-18:1, 2-16:1, 3-18:1, 4-16:1) + 1-acylglycerophosphocholine (16:0)  (mitochondrial membrane)
   Genes: TAZ1 [YPR140W]
   Evidence: PMID 22345606

110. MLCL (2-16:1, 3-18:1, 4-16:1):PC (1-16:0, 2-18:1) acyltransferase, mitochondrial membrane, EC 2.3.1.23
   monolysocardiolipin (2-16:1, 3-18:1, 4-16:1) + phosphatidylcholine (1-16:0, 2-18:1) <=> cardiolipin (1-18:1, 2-16:1, 3-18:1, 4-16:1) + 1-acylglycerophosphocholine (16:0)  (mitochondrial membrane)
   Genes: TAZ1 [YPR140W]
   Evidence: PMID 22345606

111. MLCL (2-16:1, 3-18:1, 4-16:1):PC (1-16:1, 2-18:1) acyltransferase, mitochondrial membrane, EC 2.3.1.23
   monolysocardiolipin (2-16:1, 3-18:1, 4-16:1) + phosphatidylcholine (1-16:1, 2-18:1) <=> cardiolipin (1-18:1, 2-16:1, 3-18:1, 4-16:1) + 1-acylglycerophosphocholine (16:1)  (mitochondrial membrane)
   Genes: TAZ1 [YPR140W]
   Evidence: PMID 22345606

112. MLCL (2-16:1, 3-18:1, 4-16:1):PC (1-18:0, 2-18:1) acyltransferase, mitochondrial membrane, EC 2.3.1.23
   monolysocardiolipin (2-16:1, 3-18:1, 4-16:1) + phosphatidylcholine (1-18:0, 2-18:1) <=> cardiolipin (1-18:1, 2-16:1, 3-18:1, 4-16:1) + 1-acylglycerophosphocholine (18:0)  (mitochondrial membrane)
   Genes: TAZ1 [YPR140W]
   Evidence: PMID 22345606

113. MLCL (2-16:1, 3-18:1, 4-16:1):PC (1-18:1, 2-18:1) acyltransferase, mitochondrial membrane, EC 2.3.1.23
   monolysocardiolipin (2-16:1, 3-18:1, 4-16:1) + phosphatidylcholine (1-18:1, 2-18:1) <=> cardiolipin (1-18:1, 2-16:1, 3-18:1, 4-16:1) + 1-acylglycerophosphocholine (18:1)  (mitochondrial membrane)
   Genes: TAZ1 [YPR140W]
   Evidence: PMID 22345606

114. MLCL (1-18:1, 2-16:1, 4-16:1):PC (1-16:1, 2-18:1) acyltransferase, mitochondrial membrane, EC 2.3.1.23
   monolysocardiolipin (1-18:1, 2-16:1, 4-16:1) + phosphatidylcholine (1-16:1, 2-18:1) <=> cardiolipin (1-18:1, 2-16:1, 3-18:1, 4-16:1) + 1-acylglycerophosphocholine (16:1)  (mitochondrial membrane)
   Genes: TAZ1 [YPR140W]
   Evidence: PMID 22345606

Subsystem: Glycerophospholipid metabolism